Path2Models BMID000000141071: Phenylalanine metabolism
Organism: Corynebacterium efficiens (strain DSM 44549 / YS-314 / AJ 12310 / JCM 11189 / NBRC 100395)
18 reactions and 29 genes.
The model assigns no subsystems; reactions are grouped by the KEGG pathway of their KEGG reaction, so a group may be only a fragment of its pathway. Arrows are two-way because the pipeline did not curate directions.

- CO(2) + (2-hydroxyphenyl)acetate ⇌ keto-phenylpyruvate + dioxygen in the intracellular. Phenylpyruvate:oxygen oxidoreductase (hydroxylating,decarboxylating) (EC 1.13.11.27), encoded by CE0441.
- H2O + 2-(1,2-epoxy-1,2-dihydrophenyl)acetyl-CoA + NADP(+) ⇌ H(+) + dioxygen + phenylacetyl-CoA(4-) + NADPH in the intracellular. phenylacetyl-CoA:oxygen oxidoreductase (1,2-epoxidizing) (EC 1.14.13.149), encoded by CE0667 or CE0668 or CE0669 or CE0670 or CE0671 or MetaCyc_GJW8_680_MONOMER.
- H2O + dioxygen + L-phenylalanine ⇌ NH4(+) + keto-phenylpyruvate + hydrogen peroxide in the intracellular. L-Phenylalanine:oxygen oxidoreductase (deaminating) (EC 1.4.3.2), encoded by CE0193 or CE2002 or CE2136.
- H2O + D-phenylalanine zwitterion + an oxidized electron acceptor ⇌ NH4(+) + keto-phenylpyruvate + AH2 in the intracellular. D-phenylalanine:acceptor oxidoreductase (deaminating) (EC 1.4.99.1), encoded by CE2845.
- H2O + NAD(+) + L-phenylalanine ⇌ H(+) + NADH(2-) + NH4(+) + keto-phenylpyruvate in the intracellular. L-phenylalanine:NAD+ oxidoreductase (deaminating) (EC 1.4.1.20, 1.4.1.9), encoded by CE0193 or CE2002 or CE2136.
- H2O + phenylacetaldehyde + NAD(+) ⇌ 2 H(+) + NADH(2-) + phenylacetate in the intracellular. Phenylacetaldehyde:NAD+ oxidoreductase (EC 1.2.1.39, 1.2.1.5), encoded by CE0603.
- H(+) + NADH(2-) + 3-oxoadipyl-CoA(5-) ⇌ 3-hydroxyadipyl-CoA + NAD(+) in the intracellular. (S)-3-hydroxyacyl-CoA:NAD+ oxidoreductase (EC 1.1.1.157, 1.1.1.35), encoded by CE0323 or CE0675 or CE2775.
- H(+) + NADH(2-) + acetyl-CoA(4-) ⇌ CoA + acetaldehyde + NAD(+) in the intracellular. acetaldehyde:NAD+ oxidoreductase (CoA-acetylating) (EC 1.2.1.10), encoded by MetaCyc_GJW8_82_MONOMER or MetaCyc_GJW8_568_MONOMER or MetaCyc_GJW8_690_MONOMER or MetaCyc_GJW8_2680_MONOMER.
- diphosphate(3-) + AMP + phenylacetyl-CoA(4-) ⇌ CoA + ATP + phenylacetate in the intracellular. Phenylacetate:CoA ligase (EC 6.2.1.-, 6.2.1.30), encoded by CE0663 or MetaCyc_GJW8_676_MONOMER.
- H2O + phenylacetyl-CoA(4-) ⇌ H(+) + CoA + phenylacetate in the intracellular. R09840 (EC 3.1.2.-), encoded by CE0666.
- H2O + phenylacetaldehyde + NADP(+) ⇌ H(+) + H(+) + phenylacetate + NADPH in the intracellular. Aldehyde:NADP+ oxidoreductase (EC 1.2.1.39, 1.2.1.5), encoded by CE0603.
- 2-oxoglutarate + L-phenylalanine ⇌ keto-phenylpyruvate + L-glutamate in the intracellular. L-Phenylalanine:2-oxoglutarate aminotransferase (EC 2.6.1.1, 2.6.1.24, 2.6.1.42, 2.6.1.5, 2.6.1.57, 2.6.1.58, 2.6.1.60, 2.6.1.7, 2.6.1.9), encoded by CE0193 or CE2002 or CE2136.
- pyruvate + L-phenylalanine ⇌ keto-phenylpyruvate + L-alanine zwitterion in the intracellular. L-phenylalanine:pyruvate aminotransferase (EC 2.6.1.58), encoded by CE0193 or CE2002 or CE2136.
- benzoate + glycine ⇌ N-benzoylglycine + H2O in the intracellular. N-Benzoylglycine amidohydrolase (EC 3.5.1.32), encoded by CE1986 or CE2595.
- H2O + oxepin-CoA ⇌ 3-oxo-5,6-dehydrosuberyl-CoA semialdehyde in the intracellular. 2-oxepin-2(3H)-ylideneacetyl-CoA hydrolyase (EC 3.7.1.16), encoded by CE0677 or MetaCyc_GJW8_690_MONOMER.
- H2O + 3-oxo-5,6-dehydrosuberyl-CoA semialdehyde + NADP(+) ⇌ 2 H(+) + 3-oxo-5,6-dehydrosuberyl-CoA + NADPH in the intracellular. 3-oxo-5,6-dehydrosuberyl-CoA semialdehyde:NADP+ oxidoreductase (EC 1.17.1.7), encoded by CE0677 or MetaCyc_GJW8_690_MONOMER.
- CoA + 3-oxoadipyl-CoA(5-) ⇌ acetyl-CoA(4-) + succinyl-CoA(5-) in the intracellular. Succinyl-CoA:acetyl-CoA C-acyltransferase (EC 2.3.1.-, 2.3.1.16, 2.3.1.174), encoded by CE0325 or CE0673 or CE1270.
- oxepin-CoA ⇌ 2-(1,2-epoxy-1,2-dihydrophenyl)acetyl-CoA in the intracellular. 2-(1,2-epoxy-1,2-dihydrophenyl)acetyl-CoA isomerase (EC 5.3.3.18), encoded by MetaCyc_GJW8_333_MONOMER.

Genes: CE0663, MetaCyc_GJW8_676_MONOMER, CE0441, CE0193, CE2002, CE2136, CE2845, CE0603, CE1986, CE2595, CE0667, CE0668, CE0669, CE0670, CE0671, MetaCyc_GJW8_680_MONOMER, CE0677, MetaCyc_GJW8_690_MONOMER, CE0323, CE0675, CE2775, CE0666, CE0325, CE0673, CE1270, MetaCyc_GJW8_82_MONOMER, MetaCyc_GJW8_568_MONOMER, MetaCyc_GJW8_2680_MONOMER, MetaCyc_GJW8_333_MONOMER